Cardiolipin Biosynthesis CL(a-13:0/i-14:0/21:0/22:0) (SMP0498134)

Organism: Mus musculus
Category: Metabolite Pathway / Metabolic

Summary
Cardiolipin (CL) is an important component of the inner mitochondrial membrane where it constitutes about 20% of the total lipid composition. It is essential for the optimal function of numerous enzymes that are involved in mitochondrial energy metabolism (Wikipedia). Cardiolipin biosynthesis occurs mainly in the mitochondria, but there also exists an alternative synthesis route for CDP-diacylglycerol that takes place in the endoplasmic reticulum. This second route may supplement this pathway. All membrane-localized enzymes are coloured dark green in the image. First, dihydroxyacetone phosphate (or glycerone phosphate) from glycolysis is used by the cytosolic enzyme glycerol-3-phosphate dehydrogenase [NAD(+)] to synthesize sn-glycerol 3-phosphate. Second, the mitochondrial outer membrane enzyme glycerol-3-phosphate acyltransferase esterifies an acyl-group to the sn-1 position of sn-glycerol 3-phosphate to form 1-acyl-sn-glycerol 3-phosphate (lysophosphatidic acid or LPA). Third, the enzyme 1-acyl-sn-glycerol-3-phosphate acyltransferase converts LPA into phosphatidic acid (PA or 1,2-diacyl-sn-glycerol 3-phosphate) by esterifying an acyl-group to the sn-2 position of the glycerol backbone. PA is then transferred to the inner mitochondrial membrane to continue cardiolipin synthesis. Fourth, magnesium-dependent phosphatidate cytidylyltransferase catalyzes the conversion of PA into CDP-diacylglycerol. Fifth, CDP-diacylglycerol--glycerol-3-phosphate 3-phosphatidyltransferase synthesizes phosphatidylglycerophosphate (PGP). Sixth, phosphatidylglycerophosphatase and protein-tyrosine phosphatase dephosphorylates PGP to form phosphatidylglycerol (PG). Last, cardiolipin synthase catalyzes the synthesis of cardiolipin by transferring a phosphatidyl group from a second CDP-diacylglycerol to PG. It requires a divalent metal cation cofactor.

Proteins
Glycerol-3-phosphate dehydrogenase [NAD(+)], cytoplasmic (Gpd1, P13707); Glycerol-3-phosphate dehydrogenase [NAD(+)], cytoplasmic (Gpd1, Q5DTS5); 1-Acyl-sn-glycerol-3-phosphate acyltransferase epsilon (Agpat5, Q9D1E8); 1-acyl-sn-glycerol-3-phosphate acyltransferase epsilon (Agpat5, Q8CGN6); Phosphatidate cytidylyltransferase 2 (Cds2, Q99L43); Phosphatidate cytidylyltransferase 2 (Cds2, Q6NSU1); CDP-diacylglycerol--glycerol-3-phosphate 3-phosphatidyltransferase, mitochondrial (Pgs1, Q8BHF7); CDP-diacylglycerol--glycerol-3-phosphate 3-phosphatidyltransferase, mitochondrial (Pgs1, Q8R4R7); Phosphatidylglycerophosphatase and protein-tyrosine phosphatase 1 (Ptpmt1, Q66GT5); Phosphatidylglycerophosphatase and protein-tyrosine phosphatase 1 (Ptpmt1, Q9D622); Glycerol-3-phosphate acyltransferase; Cardiolipin synthase

Genes in the diagram
Gpam, Crls1

Metabolites
Anteisotridecanoyl-CoA; CDP-DG(a-13:0/i-14:0); Coenzyme A; Cytidine monophosphate; Cytidine triphosphate; Dihydroxyacetone phosphate; Glycerol 3-phosphate; Hydrogen Ion; Isotetradecanoyl-CoA; LysoPA(a-13:0/0:0); NAD; NADH; PA(a-13:0/i-14:0); PG(16:0/16:0); PGP(a-13:0/i-14:0); Phosphate; Pyrophosphate; Water

Reactions among these elements
1. Dihydroxyacetone phosphate + NADH => Glycerol 3-phosphate + NAD; catalysed by Glycerol-3-phosphate dehydrogenase [NAD(+)], cytoplasmic (Gpd1)
2. Anteisotridecanoyl-CoA + Glycerol 3-phosphate => Coenzyme A + LysoPA(a-13:0/0:0); catalysed by Glycerol-3-phosphate acyltransferase
3. LysoPA(a-13:0/0:0) + Isotetradecanoyl-CoA => PA(a-13:0/i-14:0) + Coenzyme A; catalysed by 1-Acyl-sn-glycerol-3-phosphate acyltransferase epsilon
4. Cytidine triphosphate + PA(a-13:0/i-14:0) => Pyrophosphate + CDP-DG(a-13:0/i-14:0); catalysed by Phosphatidate cytidylyltransferase 2
5. CDP-DG(a-13:0/i-14:0) + Glycerol 3-phosphate => PGP(a-13:0/i-14:0) + Cytidine monophosphate; catalysed by CDP-diacylglycerol--glycerol-3-phosphate 3-phosphatidyltransferase, mitochondrial

References
PMID 3027100, PMID 3755721, PMID 3015943, PMID 1721057, PMID 16682971, PMID 16141072